Fructose and mannose metabolism in Leuconostoc citreum LBAE C10
Subsystem of AGORA2 Leuconostoc citreum LBAE C10, a genome-scale metabolic model of Leuconostoc citreum LBAE C10, version 2.01. It holds 7 reactions and 6 genes.
Reactions are grouped by the subsystem they have in other AGORA2 strains.

1. D-Fructose 1-Phosphate D-Glyceraldehyde-3-Phosphate-Lyase (FBA2), EC 4.1.2.13
   D-Fructose 1-phosphate <=> Dihydroxyacetone phosphate + D-Glyceraldehyde  (cytoplasm)

2. Hexokinase (D-Mannose:ATP) (HEX4), EC 2.7.1.1, 2.7.1.7
   ATP + D-Mannose => ADP + H+ + D-Mannose 6-phosphate  (cytoplasm)

3. Mannose-6-Phosphate Isomerase (MAN6PI), EC 5.3.1.8
   D-Mannose 6-phosphate <=> D-Fructose 6-phosphate  (cytoplasm)
   Genes: LEUCOC10_RS04835 or LEUCOC10_RS09425

4. D-Fructose-6-phosphate D-erythrose-4-phosphate-lyase (F6PE4PL), EC 4.1.2.22
   D-Fructose 6-phosphate + phosphate => Acetyl phosphate + D-Erythrose 4-phosphate + H2O  (cytoplasm)
   Genes: LEUCOC10_RS01040

5. mannitol-1-phosphate 5-dehydrogenase (M1PD), EC 1.1.1.17
   D-Mannitol 1-phosphate + NAD+ <=> D-Fructose 6-phosphate + H+ + NADH  (cytoplasm)

6. D-Sorbitol Dehydrogenase (D-Fructose Producing) (SBTD_D2), EC 1.1.1.14, 1.1.1.15
   NAD+ + D-glucitol => D-Fructose + H+ + NADH  (cytoplasm)
   Genes: LEUCOC10_RS02280

7. Hexokinase (D-Fructose:ATP) (HEX7), EC 2.7.1.1, 2.7.1.4
   ATP + D-Fructose => ADP + D-Fructose 6-phosphate + H+  (cytoplasm)
   Genes: LEUCOC10_RS02260 or LEUCOC10_RS03690